Exchange and demand reactions in Anaerofustis stercorihominis DSM 17244
Subsystem of EMBL GEMs Anaerofustis stercorihominis DSM 17244, a genome-scale metabolic model of Anaerofustis stercorihominis DSM 17244. It holds 101 reactions.

Boundary reactions, extracellular space, both ways: D-Glucose; H2O; Meso-2,6-Diaminoheptanedioate; H+; 2-Phosphoglycolate; L-Leucine; 3-Oxoadipate; L-Alanine; Chloride; L-Arabinose; L Arabinitol; Acetoacetate; Acetaldehyde; Choline; Phosphate; Riboflavin; O-Acetyl-L-serine; Adenosine; Ammonium; Agmatine; L-Malate; D-Alanyl-D-alanine; L-Asparagine; D-Alanine; L-Glutamine; L-Threonine; L-Arginine; Allantoin; D Arabinose; Fe3+; L-Lysine; Potassium; L-Proline; R R 2 3 Butanediol; Benzoate; Calcium; 1,5-Diaminopentane; Citrate; Magnesium; Mn2+; Co2+; Zinc; CO2; Cytosine; Cu2+; O2; L-Glutamate; Cytidine; Deoxyadenosine; Ethanolamine; H2; Fe2+; Folate; D-Fructose; D-Glucose 1-phosphate; Glycerophosphoglycerol; D-Galactose; Galactitol; D-Glucosamine; Reduced glutathione; D-Glucuronate; Glycolate; Guanine; Hydrogen sulfide; 4-Hydroxyphenylacetate; Hypoxanthine; Indole 3 acetaldehyde; L-Isoleucine; Indole; L-Lactate; D-Mannose; Two linked disacharide pentapeptide murein units (uncrosslinked, middle of chain); Two disacharide linked murein units, pentapeptide crosslinked tetrapeptide (A2pm->D-ala) (middle of chain); Two disacharide linked murein units, pentapeptide corsslinked tripeptide (A2pm->A2pm) (middle of chain); Three linked disacharide pentapeptide murein units (uncrosslinked, middle of chain); Three disacharide linked murein units (pentapeptide crosslinked tetrapeptide (A2pm->D-ala) tetrapeptide corsslinked tetrapeptide (A2pm->D-ala)) (middle of chain); Two disacharide linked murein units, tetrapeptide corsslinked tetrapeptide (A2pm->D-ala) (middle of chain); Three disacharide linked murein units (tetrapeptide crosslinked tetrapeptide (A2pm->D-ala) & tetrapeptide corsslinked tetrapeptide (A2pm->D-ala)) (middle of chain); Two linked disacharide pentapeptide and tetrapeptide murein units (uncrosslinked, middle of chain); Two linked disacharide tetrapeptide murein units (uncrosslinked, middle of chain); Two linked disacharide tetrapeptide and tripeptide murein units (uncrosslinked, middle of chain); Two linked disacharide pentapeptide and tripeptide murein units (uncrosslinked, middle of chain); L-Methionine; Undecaprenyl-diphospho-N-acetylmuramoyl-(N-acetylglucosamine)-L-ala-D-glu-meso-2,6-diaminopimeloyl-D-ala-D-ala; Undecaprenyl diphosphate; NMN; Nitrite; Phthiocerol dimycocerosate A (Mtb); Propionate (n-C3:0); L-Tryptophan; L-Valine; Ribitol; L Sorbose; Sulfur; Thymidine; Undecaprenyl phosphate; Xanthine; Xanthosine.

Boundary reactions, cytosol, leaves the system: 4-Hydroxy-benzyl alcohol; 5'-deoxyribose; (2R,4S)-2-methyl-2,3,3,4-tetrahydroxytetrahydrofuran.